Glycolysis / Gluconeogenesis in Limosilactobacillus reuteri MM4-1A
Subsystem of iHL622 (Lactobacillus_reuteri_MM41A_GEM), a genome-scale metabolic model of Limosilactobacillus reuteri MM4-1A. It holds 15 reactions and 36 genes.
The model file names no subsystems; reactions are grouped by the subsystem or pathway that their identifiers have in BiGG, VMH, KEGG or MetaCyc, so a group may be only a fragment of its pathway.

reaction | equation | compartment | EC | gene rule | PMID
Enolase | D-Glycerate 2-phosphate ⇌ H2O + Phosphoenolpyruvate | cytosol | 4.2.1.11 | MBLCLPDI_00429 or MBLCLPDI_00429 | -
Pyruvate kinase | ADP + H+ + Phosphoenolpyruvate → ATP + Pyruvate | cytosol | 2.7.1.40 | MBLCLPDI_00839 or MBLCLPDI_00839 | -
L-lactate dehydrogenase | L-Lactate + NAD+ ⇌ H+ + NADH + Pyruvate | cytosol | 1.1.1.27 | (MBLCLPDI_01407 or MBLCLPDI_00803 or MBLCLPDI_00803) or (MBLCLPDI_01407 or MBLCLPDI_00210 or MBLCLPDI_00802 or MBLCLPDI_00993 or MBLCLPDI_02068 or MBLCLPDI_00803 or (MBLCLPDI_00404 and MBLCLPDI_00405 and MBLCLPDI_00406)) | -
Pyruvate dehydrogenase | CoA + NAD+ + Pyruvate → Acetyl-CoA + CO2 + NADH | cytosol | 1.2.1.51, 1.2.1.-, 1.8.1.4, 2.3.1.12, 1.2.4.1 | (MBLCLPDI_00715 and MBLCLPDI_00714 and MBLCLPDI_00713 and MBLCLPDI_00716) or (MBLCLPDI_00716 and MBLCLPDI_00715 and check_rea_notes_for_genes_missing) | -
Glucose-1-phosphatase | D-Glucose 1-phosphate + H2O → D-Glucose + Phosphate | cytosol | 3.1.3.10 | check_rea_notes_for_genes_missing or MBLCLPDI_01808 or MBLCLPDI_00241 | -
Hexokinase (D-glucose:ATP) | ATP + D-Glucose → ADP + D-Glucose 6-phosphate + H+ | cytosol | 2.7.1.1, 2.7.1.2 | MBLCLPDI_01341 | -
Glucose-6-phosphate phosphatase | D-Glucose 6-phosphate + H2O → D-Glucose + Phosphate | cytosol | 3.1.3.58, 3.1.3.9 | MBLCLPDI_00986 or MBLCLPDI_00595 or MBLCLPDI_01808 | -
Glucose-6-phosphate isomerase | D-Glucose 6-phosphate ⇌ D-Fructose 6-phosphate | cytosol | 5.3.1.9 | MBLCLPDI_00462 | -
Phosphofructokinase, PfkB | ATP + D-Fructose 6-phosphate → ADP + D-Fructose 1,6-bisphosphate + H+ | cytosol | 2.7.1.11 | MBLCLPDI_00445 | -
Fructose-bisphosphate aldolase | D-Fructose 1,6-bisphosphate ⇌ Dihydroxyacetone phosphate + Glyceraldehyde 3-phosphate | cytosol | 4.1.2.13 | MBLCLPDI_00256 | -
Triose-phosphate isomerase | Dihydroxyacetone phosphate ⇌ Glyceraldehyde 3-phosphate | cytosol | 5.3.1.1 | MBLCLPDI_00255 or MBLCLPDI_00185 or MBLCLPDI_00428 | -
Glyceraldehyde-3-phosphate dehydrogenase | Glyceraldehyde 3-phosphate + NAD+ + Phosphate ⇌ 3-Phospho-D-glyceroyl phosphate + H+ + NADH | cytosol | 1.2.1.12, 1.2.1.59 | MBLCLPDI_00426 or MBLCLPDI_00426 | -
Phosphoglycerate kinase | 3-Phospho-D-glycerate + ATP ⇌ 3-Phospho-D-glyceroyl phosphate + ADP | cytosol | 2.7.2.3 | MBLCLPDI_00427 | -
Fructose-bisphosphatase | D-Fructose 1,6-bisphosphate + H2O → D-Fructose 6-phosphate + Phosphate | cytosol | 3.1.3.11 | check_rea_notes_for_genes_missing or check_rea_notes_for_genes_missing or check_rea_notes_for_genes_missing or MBLCLPDI_00241 | -
Phosphoglycerate mutase | D-Glycerate 2-phosphate ⇌ 3-Phospho-D-glycerate | cytosol | 5.4.2.1, 5.4.2.11, 5.4.2.12 | (((MBLCLPDI_00688 or MBLCLPDI_00152 or MBLCLPDI_01783) or (MBLCLPDI_00152 or check_rea_notes_for_genes_missing)) or (MBLCLPDI_00257 or MBLCLPDI_01783 or MBLCLPDI_00688 or MBLCLPDI_00152 or MBLCLPDI_00318 or MBLCLPDI_01886 or MBLCLPDI_01997)) or (MBLCLPDI_01886 or MBLCLPDI_01783 or MBLCLPDI_01997 or MBLCLPDI_00257 or MBLCLPDI_00688 or MBLCLPDI_00257 or MBLCLPDI_00257 or MBLCLPDI_00152 or MBLCLPDI_00318) | -